MAPK signaling pathway - yeast in Rhodotorula toruloides NP11
Subsystem of Rhodosporidium toruloides-GEM_v1.3.0 (ranaabarghout/kinGEMs), a genome-scale metabolic model of Rhodotorula toruloides NP11. It holds 6 reactions and 8 genes.
The model file names no subsystems; reactions are grouped by the subsystem or pathway that their identifiers have in BiGG, VMH, KEGG or MetaCyc, so a group may be only a fragment of its pathway.

1. 1,3-beta-glucan synthase (r_0005), EC 2.4.1.34
   UDP-D-glucose [cytoplasm] => (1->3)-beta-D-glucan [cell envelope] + H+ [cytoplasm] + UDP [cytoplasm]
   Genes: RHTO_05280
   Note: Included by getModelFromHomology

2. catalase (r_0255), EC 1.11.1.6
   2 hydrogen peroxide => 2 H2O + oxygen  (cytoplasm)
   Genes: RHTO_01370
   Note: Included by getModelFromHomology

3. catalase (r_0256), EC 1.11.1.6
   2 hydrogen peroxide => 2 H2O + oxygen  (peroxisome)
   Genes: RHTO_01370 or RHTO_02929
   Note: Included by getModelFromHomology

4. glycerol-3-phosphate dehydrogenase (NAD) (r_0491), EC 1.1.1.8
   dihydroxyacetone phosphate + H+ + NADH => glycerol 3-phosphate + NAD  (cytoplasm)
   Genes: RHTO_02273 or RHTO_08013
   Note: Included by getModelFromHomology

5. glycerol-3-phosphate dehydrogenase (NAD) (r_0492), EC 1.1.1.8
   dihydroxyacetone phosphate + H+ + NADH => glycerol 3-phosphate + NAD  (mitochondrion)
   Genes: RHTO_02273 or RHTO_08013
   Note: Included by getModelFromHomology

6. L-lactaldehyde:NADP+ 1-oxidoreductase (r_0688), EC 1.1.1.-, 1.1.1.21, 1.1.1.265, 1.1.1.283
   H+ + methylglyoxal + NADPH => (S)-lactaldehyde + NADP(+)  (cytoplasm)
   Genes: RHTO_00641 or RHTO_03406 or RHTO_03963
   Note: Included by getModelFromHomology

Genes: RHTO_05280, RHTO_01370, RHTO_02929, RHTO_02273, RHTO_08013, RHTO_00641, RHTO_03406, RHTO_03963